Purine and Pyrimidine Biosynthesis in Escherichia coli str. K-12 substr. MG1655
Subsystem of iML1515 with pDNA synthesis and sink reactions. (Gotsmy/FBA-Hyb), a genome-scale metabolic model of Escherichia coli str. K-12 substr. MG1655. It holds 29 reactions and 25 genes.
The model file names no subsystems; reactions are grouped by the subsystem or pathway that their identifiers have in BiGG, VMH, KEGG or MetaCyc, so a group may be only a fragment of its pathway.

reaction | equation | compartment | EC | gene rule | PMID
Dihydroorotase | (S)-Dihydroorotate + H2O <=> N-Carbamoyl-L-aspartate + H+ | cytosol | 3.5.2.3 | pyrC | -
Orotidine-5'-phosphate decarboxylase | H+ + Orotidine 5'-phosphate => CO2 + UMP | cytosol | 4.1.1.23 | pyrF | -
Dihydroorotic acid (menaquinone-8) | (S)-Dihydroorotate + Menaquinone 8 => Menaquinol 8 + Orotate | cytosol | - | pyrD | -
Orotate phosphoribosyltransferase | Orotidine 5'-phosphate + Diphosphate <=> Orotate + 5-Phospho-alpha-D-ribose 1-diphosphate | cytosol | 2.4.2.10 | pyrE | -
Glutamine phosphoribosyldiphosphate amidotransferase | L-Glutamine + H2O + 5-Phospho-alpha-D-ribose 1-diphosphate => L-Glutamate + Diphosphate + 5-Phospho-beta-D-ribosylamine | cytosol | 2.4.2.14 | purF | -
Phosphoribosylglycinamide synthase | ATP + Glycine + 5-Phospho-beta-D-ribosylamine <=> ADP + N1-(5-Phospho-D-ribosyl)glycinamide + H+ + Phosphate | cytosol | 6.3.4.13 | purD | -
GAR transformylase-T | ATP + Formate + N1-(5-Phospho-D-ribosyl)glycinamide => ADP + N2-Formyl-N1-(5-phospho-D-ribosyl)glycinamide + H+ + Phosphate | cytosol | 2.1.2.- | purT | -
Phosphoribosylglycinamide formyltransferase | 10-Formyltetrahydrofolate + N1-(5-Phospho-D-ribosyl)glycinamide <=> N2-Formyl-N1-(5-phospho-D-ribosyl)glycinamide + H+ + 5,6,7,8-Tetrahydrofolate | cytosol | 2.1.2.2 | purN | -
Phosphoribosylformylglycinamidine synthase | ATP + N2-Formyl-N1-(5-phospho-D-ribosyl)glycinamide + L-Glutamine + H2O => ADP + 2-(Formamido)-N1-(5-phospho-D-ribosyl)acetamidine + L-Glutamate + H+ + Phosphate | cytosol | 6.3.5.3 | purL | -
Phosphoribosylaminoimidazole synthase | ATP + 2-(Formamido)-N1-(5-phospho-D-ribosyl)acetamidine => ADP + 5-amino-1-(5-phospho-D-ribosyl)imidazole + 2 H+ + Phosphate | cytosol | 6.3.3.1 | purM | -
Phosphoribosylaminoimidazole carboxylase | 5-amino-1-(5-phospho-D-ribosyl)imidazole + ATP + Bicarbonate => 5-phosphoribosyl-5-carboxyaminoimidazole + ADP + H+ + Phosphate | cytosol | 6.3.4.18 | purK | -
Phosphoribosylaminoimidazole carboxylase (mutase rxn) | 5-amino-1-(5-phospho-D-ribosyl)imidazole-4-carboxylate <=> 5-phosphoribosyl-5-carboxyaminoimidazole | cytosol | 5.4.99.18 | purE | -
Phosphoribosylaminoimidazolecarboxamide formyltransferase | 10-Formyltetrahydrofolate + 5-Amino-1-(5-Phospho-D-ribosyl)imidazole-4-carboxamide <=> 5-Formamido-1-(5-phospho-D-ribosyl)imidazole-4-carboxamide + 5,6,7,8-Tetrahydrofolate | cytosol | 2.1.2.3 | purH | -
IMP cyclohydrolase | H2O + IMP <=> 5-Formamido-1-(5-phospho-D-ribosyl)imidazole-4-carboxamide | cytosol | 2.1.2.3, 3.5.4.10 | purH | -
Dihydoorotic acid dehydrogenase (quinone8) | (S)-Dihydroorotate + Ubiquinone-8 => Orotate + Ubiquinol-8 | cytosol | - | pyrD | -
CTP synthase (glutamine) | ATP + L-Glutamine + H2O + UTP => ADP + CTP + L-Glutamate + 2 H+ + Phosphate | cytosol | 6.3.4.2 | pyrG | -
Aspartate carbamoyltransferase | L-Aspartate + Carbamoyl phosphate => N-Carbamoyl-L-aspartate + H+ + Phosphate | cytosol | 2.1.3.2 | (pyrI and pyrB) or pyrB | -
Phosphoribosylaminoimidazolesuccinocarboxamide synthase | 5-amino-1-(5-phospho-D-ribosyl)imidazole-4-carboxylate + L-Aspartate + ATP => (S)-2-[5-Amino-1-(5-phospho-D-ribosyl)imidazole-4-carboxamido]succinate + ADP + H+ + Phosphate | cytosol | 6.3.2.6 | purC | -
Adenylosuccinate lyase | (S)-2-[5-Amino-1-(5-phospho-D-ribosyl)imidazole-4-carboxamido]succinate <=> 5-Amino-1-(5-Phospho-D-ribosyl)imidazole-4-carboxamide + Fumarate | cytosol | 4.3.2.2 | purB | -
Adenylsuccinate lyase | N6-(1,2-Dicarboxyethyl)-AMP <=> AMP + Fumarate | cytosol | 4.3.2.2 | purB | -
Fumarate dependent DHORD | (S)-Dihydroorotate + Fumarate => Orotate + Succinate | cytosol | 1.3.98.1 | - | -
YUMP synthetase | Alpha-D-Ribose 5-phosphate + Uracil <=> H2O + Pseudouridine 5 phosphate | cytosol | - | psuG | -
Pseudouridine kinase | ATP + Pseudouridine => ADP + H+ + Pseudouridine 5 phosphate | cytosol | - | psuK | -
Purine Nucleoside Phorphoramidase | GMP-N-?-(N-?-acetyl lysine methyl ester) 5'-phosphoramidate + H2O => GMP + N-?-acetyl lysine methyl ester | cytosol | - | hinT | -
GMP reductase | GMP + 2 H+ + NADPH => IMP + NADP+ + Ammonium | cytosol | 1.7.1.7 | guaC | -
IMP dehydrogenase | H2O + IMP + NAD+ => H+ + NADH + Xanthosine 5'-phosphate | cytosol | 1.1.1.205 | guaB | -
GMP synthase | ATP + L-Glutamine + H2O + Xanthosine 5'-phosphate => AMP + L-Glutamate + GMP + 2 H+ + Diphosphate | cytosol | 6.3.5.2 | guaA | -
GMP synthase | ATP + Ammonium + Xanthosine 5'-phosphate => AMP + GMP + 2 H+ + Diphosphate | cytosol | 6.3.5.2 | guaA | -
Adenylosuccinate synthase | L-Aspartate + GTP + IMP => N6-(1,2-Dicarboxyethyl)-AMP + GDP + 2 H+ + Phosphate | cytosol | 6.3.4.4 | purA | -